# Biosynthesis of secondary metabolites - Neoundibacterium parvum (part 2 of 3)
KEGG pathway upv01110
Organism: Neoundibacterium parvum (Prokaryotes > Bacteria > Betaproteobacteria > Neoundibacterium)
The steps and any description are KEGG's general ones. This genome's genes are matched to them by orthology.

[C5 isoprenoid biosynthesis, non-mevalonate pathway (module M00096, partly present)]
3. 2-C-Methyl-D-erythritol 4-phosphate <=> 4-(Cytidine 5'-diphospho)-2-C-methyl-D-erythritol. 2-C-Methyl-D-erythritol 4-phosphate + CTP <=> 4-(Cytidine 5'-diphospho)-2-C-methyl-D-erythritol + Diphosphate (R05633, EC 2.7.7.60). Catalysed by 2-C-methyl-D-erythritol 4-phosphate cytidylyltransferase: EJN92_17940.
4. 4-(Cytidine 5'-diphospho)-2-C-methyl-D-erythritol <=> 2-Phospho-4-(cytidine 5'-diphospho)-2-C-methyl-D-erythritol. 4-(Cytidine 5'-diphospho)-2-C-methyl-D-erythritol + ATP <=> 2-Phospho-4-(cytidine 5'-diphospho)-2-C-methyl-D-erythritol + ADP (R05634, EC 2.7.1.148). Catalysed by 4-diphosphocytidyl-2-C-methyl-D-erythritol kinase: EJN92_04915.
5. 2-Phospho-4-(cytidine 5'-diphospho)-2-C-methyl-D-erythritol <=> 2-C-Methyl-D-erythritol 2,4-cyclodiphosphate. 2-Phospho-4-(cytidine 5'-diphospho)-2-C-methyl-D-erythritol <=> 2-C-Methyl-D-erythritol 2,4-cyclodiphosphate + CMP (R05637, EC 4.6.1.12). Catalysed by 2-C-methyl-D-erythritol 2,4-cyclodiphosphate synthase: EJN92_17945.
6. 2-C-Methyl-D-erythritol 2,4-cyclodiphosphate <=> 1-Hydroxy-2-methyl-2-butenyl 4-diphosphate. 2-C-Methyl-D-erythritol 2,4-cyclodiphosphate + 2 Reduced ferredoxin <=> 1-Hydroxy-2-methyl-2-butenyl 4-diphosphate + H2O + 2 Oxidized ferredoxin (R08689, EC 1.17.7.1). Catalysed by (E)-4-hydroxy-3-methylbut-2-enyl-diphosphate synthase: EJN92_00575. Alternatively: 1-Hydroxy-2-methyl-2-butenyl 4-diphosphate + H2O + Oxidized flavodoxin <=> 2-C-Methyl-D-erythritol 2,4-cyclodiphosphate + Reduced flavodoxin (R10859, EC 1.17.7.3). Catalysed by (E)-4-hydroxy-3-methylbut-2-enyl-diphosphate synthase: EJN92_00575.
7. 1-Hydroxy-2-methyl-2-butenyl 4-diphosphate <=> Isopentenyl diphosphate. 1-Hydroxy-2-methyl-2-butenyl 4-diphosphate + 2 Reduced ferredoxin + 2 H+ <=> Isopentenyl diphosphate + 2 Oxidized ferredoxin + H2O (R05884, EC 1.17.7.4). Catalysed by 4-hydroxy-3-methylbut-2-en-1-yl diphosphate reductase: EJN92_16575.
8. Isopentenyl diphosphate <=> Dimethylallyl diphosphate. Reaction R01123. No gene is listed for this step.

[Lysine biosynthesis, DAP aminotransferase pathway, aspartate => lysine (module M00527, partly present)]
1. L-Aspartate <=> 4-Phospho-L-aspartate. Reaction R00480 (EJN92_10090, EJN92_20675), as in step 1 of module M00018.
2. 4-Phospho-L-aspartate <=> L-Aspartate 4-semialdehyde. Reaction R02291 (asd), as in step 2 of module M00018.
3. L-Aspartate 4-semialdehyde <=> (2S,4S)-4-Hydroxy-2,3,4,5-tetrahydrodipicolinate. L-Aspartate 4-semialdehyde + Pyruvate <=> (2S,4S)-4-Hydroxy-2,3,4,5-tetrahydrodipicolinate + H2O (R10147, EC 4.3.3.7). Catalysed by 4-hydroxy-tetrahydrodipicolinate synthase: EJN92_18150.
4. (2S,4S)-4-Hydroxy-2,3,4,5-tetrahydrodipicolinate <=> 2,3,4,5-Tetrahydrodipicolinate. 2,3,4,5-Tetrahydrodipicolinate + NAD+ + H2O <=> (2S,4S)-4-Hydroxy-2,3,4,5-tetrahydrodipicolinate + NADH + H+ (R04198, EC 1.17.1.8). Catalysed by 4-hydroxy-tetrahydrodipicolinate reductase: EJN92_14770. Alternatively: 2,3,4,5-Tetrahydrodipicolinate + NADP+ + H2O <=> (2S,4S)-4-Hydroxy-2,3,4,5-tetrahydrodipicolinate + NADPH + H+ (R04199, EC 1.17.1.8). Catalysed by 4-hydroxy-tetrahydrodipicolinate reductase: EJN92_14770.
5. 2,3,4,5-Tetrahydrodipicolinate <=> LL-2,6-Diaminoheptanedioate. Reaction R07613. No gene is listed for this step.
6. LL-2,6-Diaminoheptanedioate <=> meso-2,6-Diaminoheptanedioate (R02735, EC 5.1.1.7). Catalysed by diaminopimelate epimerase: EJN92_06460.
7. meso-2,6-Diaminoheptanedioate <=> L-Lysine. meso-2,6-Diaminoheptanedioate <=> L-Lysine + CO2 (R00451, EC 4.1.1.20). Catalysed by diaminopimelate decarboxylase: EJN92_10530, EJN92_11630.

[Ornithine-ammonia cycle (module M00978, partly present)]
1. Ammonia <=> L-Glutamine. ATP + L-Glutamate + Ammonia <=> ADP + Orthophosphate + L-Glutamine (R00253, EC 6.3.1.2). Catalysed by glutamine synthetase: EJN92_19125, glnT (EJN92_19135), EJN92_19175, EJN92_19915, EJN92_20310.
2. L-Glutamine <=> Carbamoyl phosphate. 2 ATP + L-Glutamine + HCO3- + H2O <=> 2 ADP + Orthophosphate + L-Glutamate + Carbamoyl phosphate (R00575, EC 6.3.5.5). Catalysed by carbamoyl-phosphate synthase large subunit: EJN92_19440; carbamoyl-phosphate synthase small subunit: EJN92_19435.
3. Carbamoyl phosphate <=> L-Citrulline. Carbamoyl phosphate + L-Ornithine <=> Orthophosphate + L-Citrulline (R01398, EC 2.1.3.3). Catalysed by ornithine carbamoyltransferase: argF (EJN92_16665).
4. L-Citrulline <=> N-(L-Arginino)succinate. ATP + L-Citrulline + L-Aspartate <=> AMP + Diphosphate + N-(L-Arginino)succinate (R01954, EC 6.3.4.5). Catalysed by argininosuccinate synthase: EJN92_16660.
5. N-(L-Arginino)succinate <=> L-Arginine. N-(L-Arginino)succinate <=> Fumarate + L-Arginine (R01086, EC 4.3.2.1). Catalysed by argininosuccinate lyase: argH (EJN92_20965).
6. L-Arginine <=> CO2 + Ammonia. Reaction R13308. No gene is listed for this step.

[Pantothenate biosynthesis, valine/L-aspartate => pantothenate (module M00119, partly present)]
1. L-Valine <=> 3-Methyl-2-oxobutanoic acid. Reaction R01214 (EJN92_01745), as in step 5 of module M00019.
2. 3-Methyl-2-oxobutanoic acid <=> 2-Dehydropantoate. 5,10-Methylenetetrahydrofolate + 3-Methyl-2-oxobutanoic acid + H2O <=> Tetrahydrofolate + 2-Dehydropantoate (R01226, EC 2.1.2.11). Catalysed by 3-methyl-2-oxobutanoate hydroxymethyltransferase: panB (EJN92_15060).
3. 2-Dehydropantoate <=> (R)-Pantoate. Reaction R02472. No gene is listed for this step.
4. New starting compound: L-Aspartate <=> beta-Alanine. L-Aspartate <=> beta-Alanine + CO2 (R00489, EC 4.1.1.11). Catalysed by aspartate 1-decarboxylase: EJN92_12945.
5. (R)-Pantoate + beta-Alanine <=> Pantothenate. ATP + (R)-Pantoate + beta-Alanine <=> AMP + Diphosphate + Pantothenate (R02473, EC 6.3.2.1). Catalysed by pantoate--beta-alanine ligase: EJN92_20830.

[C10-C20 isoprenoid biosynthesis, bacteria (module M00364, partly present)]
1. Dimethylallyl diphosphate + Isopentenyl diphosphate <=> Geranyl diphosphate. Dimethylallyl diphosphate + Isopentenyl diphosphate <=> Diphosphate + Geranyl diphosphate (R01658, EC 2.5.1.1). Catalysed by farnesyl diphosphate synthase: EJN92_13310.
2. Geranyl diphosphate + Isopentenyl diphosphate <=> trans,trans-Farnesyl diphosphate. Geranyl diphosphate + Isopentenyl diphosphate <=> Diphosphate + trans,trans-Farnesyl diphosphate (R02003, EC 2.5.1.10). Catalysed by farnesyl diphosphate synthase: EJN92_13310.
3. trans,trans-Farnesyl diphosphate + Isopentenyl diphosphate <=> Geranylgeranyl diphosphate. Reaction R02061. No gene is listed for this step.

[Further reactions]
  3-Oxo-OPC8-CoA <=> OPC6-CoA. OPC6-CoA + Acetyl-CoA <=> CoA + 3-Oxo-OPC8-CoA (R07891, EC 2.3.1.16). Catalysed by acetyl-CoA acyltransferase: EJN92_20135, EJN92_12700.
  3-Oxo-OPC6-CoA <=> OPC4-CoA. OPC4-CoA + Acetyl-CoA <=> CoA + 3-Oxo-OPC6-CoA (R07895, EC 2.3.1.16). Catalysed by acetyl-CoA acyltransferase: EJN92_20135, EJN92_12700.
  3-Oxo-OPC4-CoA <=> (+)-7-Isojasmonic acid CoA. (+)-7-Isojasmonic acid CoA + Acetyl-CoA <=> CoA + 3-Oxo-OPC4-CoA (R07899, EC 2.3.1.16). Catalysed by acetyl-CoA acyltransferase: EJN92_20135, EJN92_12700.
  Geranylgeranyl diphosphate <=> Prephytoene diphosphate. 2 Geranylgeranyl diphosphate <=> Diphosphate + Prephytoene diphosphate (R02065, EC 2.5.1.32). Catalysed by 15-cis-phytoene synthase: hpnD (EJN92_01310).
  Prephytoene diphosphate <=> 15-cis-Phytoene. Prephytoene diphosphate <=> Diphosphate + 15-cis-Phytoene (R04218, EC 2.5.1.32). Catalysed by 15-cis-phytoene synthase: hpnD.
  Acetyl-CoA <=> Acetoacetyl-CoA. 2 Acetyl-CoA <=> CoA + Acetoacetyl-CoA (R00238, EC 2.3.1.16, 2.3.1.9). Catalysed by acetyl-CoA C-acetyltransferase: EJN92_08310, EJN92_08450, EJN92_11110, EJN92_20135; acetyl-CoA acyltransferase: EJN92_20135, EJN92_12700.
  trans-Anhydromevalonate 5-phosphate <=> Isopentenyl phosphate. trans-Anhydromevalonate 5-phosphate <=> Isopentenyl phosphate + CO2 (R12895, EC 4.1.1.126). Catalysed by flavin prenyltransferase: EJN92_12305.
  2-Phosphoglycolate <=> Glycolate. 2-Phosphoglycolate + H2O <=> Glycolate + Orthophosphate (R01334, EC 3.1.3.18). Catalysed by phosphoglycolate phosphatase: EJN92_12435, EJN92_18880.
  Glycolate + Oxygen <=> Glyoxylate + Hydrogen peroxide (R00475, EC 1.1.3.15). Catalysed by glycolate dehydrogenase FAD-linked subunit: EJN92_05720; glycolate dehydrogenase FAD-binding subunit: glcE (EJN92_05715); glycolate dehydrogenase iron-sulfur subunit: EJN92_05710.
  Glyoxylate + L-Glutamate <=> 2-Oxoglutarate + Glycine. Glycine + 2-Oxoglutarate <=> Glyoxylate + L-Glutamate (R00372, EC 2.6.1.-). Catalysed by 2-aminoadipate transaminase: EJN92_02915.
  Glycine <=> L-Serine. 5,10-Methylenetetrahydrofolate + Glycine + H2O <=> Tetrahydrofolate + L-Serine (R00945, EC 2.1.2.1). Catalysed by glycine hydroxymethyltransferase: EJN92_04445.
  Hydroxypyruvate <=> D-Glycerate. D-Glycerate + NAD+ <=> Hydroxypyruvate + NADH + H+ (R01388, EC 1.1.1.81). Catalysed by glyoxylate/hydroxypyruvate/2-ketogluconate reductase: EJN92_20710; glyoxylate/hydroxypyruvate reductase: EJN92_08225.
  Hydroxypyruvate <=> D-Glycerate. D-Glycerate + NADP+ <=> Hydroxypyruvate + NADPH + H+ (R01392, EC 1.1.1.79, 1.1.1.81). Catalysed by glyoxylate/hydroxypyruvate/2-ketogluconate reductase: EJN92_20710; glyoxylate/hydroxypyruvate reductase: EJN92_08225.
  Glycine <=> Ammonia. Glycine + Tetrahydrofolate + NAD+ <=> 5,10-Methylenetetrahydrofolate + Ammonia + CO2 + NADH + H+ (R01221, EC 1.4.1.27). Catalysed by glycine cleavage system P protein (glycine dehydrogenase): gcvP (EJN92_03335); dihydrolipoyl dehydrogenase: lpdA (EJN92_01035), lpdA (EJN92_18555); glycine cleavage system T protein (aminomethyltransferase): gcvT (EJN92_03345); glycine cleavage system H protein: gcvH (EJN92_03340).
  Demethylmenaquinol <=> Menaquinol. Demethylmenaquinol + S-Adenosyl-L-methionine <=> Menaquinol + S-Adenosyl-L-homocysteine (R09736, EC 2.1.1.163). Catalysed by demethylmenaquinone methyltransferase / 2-methoxy-6-polyprenyl-1,4-benzoquinol methylase: EJN92_07930, ubiE.
  D-Fructose 6-phosphate <=> D-Mannose 6-phosphate. D-Mannose 6-phosphate <=> D-Fructose 6-phosphate (R00772, EC 5.3.1.8). Catalysed by mannose-1-phosphate guanylyltransferase / mannose-6-phosphate isomerase: EJN92_02220, EJN92_06770.
  D-Mannose 6-phosphate <=> D-Mannose 1-phosphate (R01818, EC 5.4.2.8). Catalysed by phosphomannomutase / phosphoglucomutase: EJN92_14290.
  D-Mannose 1-phosphate <=> GDP-mannose. GTP + D-Mannose 1-phosphate <=> Diphosphate + GDP-mannose (R00885, EC 2.7.7.13). Catalysed by mannose-1-phosphate guanylyltransferase / mannose-6-phosphate isomerase: EJN92_02220, EJN92_06770.
  Anthranilate <=> Anthraniloyl-CoA. ATP + Anthranilate + CoA <=> AMP + Diphosphate + Anthraniloyl-CoA (R00982, EC 6.2.1.32). Catalysed by 2-aminobenzoate-CoA ligase: EJN92_18655.
  Anthraniloyl-CoA <=> 2-Methylquinolin-4-ol. Anthraniloyl-CoA + 2 Malonyl-CoA <=> 2-Methylquinolin-4-ol + 3 CO2 + 3 CoA (R12049, EC 2.3.1.-). Catalysed by acyl carrier protein: EJN92_08755, EJN92_08760, EJN92_10855, EJN92_18005.
  Indoleglycerol phosphate <=> Indole. Indoleglycerol phosphate <=> Indole + D-Glyceraldehyde 3-phosphate (R02340, EC 4.2.1.20). Catalysed by tryptophan synthase alpha chain: EJN92_18090; tryptophan synthase beta chain: trpB.
  L-Methionine <=> S-Adenosyl-L-methionine. Orthophosphate + Diphosphate + S-Adenosyl-L-methionine <=> ATP + L-Methionine + H2O (R00177, EC 2.5.1.6). Catalysed by S-adenosylmethionine synthetase: EJN92_05260.
  L-4-Hydroxyphenylglycine + L-Arginine + L-Serine <=> Nocardicin G. 5 ATP + 3 L-4-Hydroxyphenylglycine + L-Arginine + L-Serine + H2O <=> 5 AMP + 5 Diphosphate + Nocardicin G + L-4-Hydroxyphenylglycyl-L-arginine (R10880). Catalysed by MbtH protein: EJN92_09155.
  L-Tryptophan <=> 7-Chloro-L-tryptophan. L-Tryptophan + FADH2 + Cl- + Oxygen + H+ <=> 7-Chloro-L-tryptophan + FAD + 2 H2O (R09570, EC 1.14.19.9). Catalysed by tryptophan 7-halogenase: EJN92_04270.
  N6-Hydroxy-L-lysine <=> N6-Acetyl-N6-hydroxy-L-lysine. Acetyl-CoA + N6-Hydroxy-L-lysine <=> CoA + N6-Acetyl-N6-hydroxy-L-lysine (R03168, EC 2.3.1.102). Catalysed by acetyl CoA:N6-hydroxylysine acetyl transferase: EJN92_09140.
  Prephenate <=> L-Arogenate. Oxaloacetate + L-Arogenate <=> L-Aspartate + Prephenate (R01731, EC 2.6.1.57). Catalysed by aromatic-amino-acid transaminase: EJN92_01770, EJN92_16720.
  Siroheme <=> 12,18-Didecarboxysiroheme. Siroheme <=> 12,18-Didecarboxysiroheme + 2 CO2 (R12000, EC 4.1.1.111). Catalysed by siroheme decarboxylase: EJN92_06340, EJN92_06345.
  L-Arogenate <=> L-Phenylalanine. L-Arogenate <=> L-Phenylalanine + H2O + CO2 (R00691, EC 4.2.1.51). Catalysed by chorismate mutase / prephenate dehydratase: pheA.
  L-Glutamate + L-Cysteine => gamma-L-Glutamyl-L-cysteine. ATP + L-Glutamate + L-Cysteine <=> ADP + Orthophosphate + gamma-L-Glutamyl-L-cysteine (R00894, EC 6.3.2.2). Catalysed by glutamate---cysteine ligase: gshA (EJN92_06940), EJN92_10835.
  L-Histidine => Hercynine. L-Histidine + 3 S-Adenosyl-L-methionine + H+ <=> Hercynine + 3 S-Adenosyl-L-homocysteine (R01169, EC 2.1.1.44). Catalysed by L-histidine Nalpha-methyltransferase: egtD (EJN92_11170).
  trans,trans-Farnesyl diphosphate <=> di-trans,poly-cis-Undecaprenyl diphosphate. trans,trans-Farnesyl diphosphate + 8 Isopentenyl diphosphate <=> di-trans,poly-cis-Undecaprenyl diphosphate + 8 Diphosphate (R06447, EC 2.5.1.31). Catalysed by undecaprenyl diphosphate synthase: uppS (EJN92_17500).
  trans,trans-Farnesyl diphosphate <=> all-trans-Octaprenyl diphosphate. trans,trans-Farnesyl diphosphate + 5 Isopentenyl diphosphate <=> all-trans-Octaprenyl diphosphate + 5 Diphosphate (R09248, EC 2.5.1.90). Catalysed by octaprenyl-diphosphate synthase: EJN92_13635.
  S-Farnesyl protein <=> Protein C-terminal S-farnesyl-L-cysteine. S-Farnesyl protein + H2O <=> Protein C-terminal S-farnesyl-L-cysteine + Peptide (R09845, EC 3.4.24.84). Catalysed by STE24 endopeptidase: EJN92_21200.
  Acyl-carrier protein + Malonyl-CoA <=> Malonyl-[acyl-carrier protein]. Malonyl-CoA + Acyl-carrier protein <=> CoA + Malonyl-[acyl-carrier protein] (R01626, EC 2.3.1.39). Catalysed by [acyl-carrier-protein] S-malonyltransferase: fabD (EJN92_17995).
  Acetyl-CoA <=> Malonyl-CoA. ATP + Acetyl-CoA + HCO3- <=> ADP + Orthophosphate + Malonyl-CoA (R00742, EC 6.4.1.2). Catalysed by acetyl-CoA carboxylase, biotin carboxylase subunit: accC (EJN92_14540); acetyl-CoA carboxylase carboxyl transferase subunit alpha: EJN92_00460; acetyl-CoA carboxylase carboxyl transferase subunit beta: EJN92_18095; acetyl-CoA carboxylase biotin carboxyl carrier protein: EJN92_14545.
  Acetate <=> Acetyl-CoA. ATP + Acetate + CoA <=> AMP + Diphosphate + Acetyl-CoA (R00235, EC 6.2.1.1). Catalysed by acetyl-CoA synthetase: acs (EJN92_01730), EJN92_18775.
  Propanoyl-CoA + Acetyl-CoA <=> 2-Methylacetoacetyl-CoA. Propanoyl-CoA + Acetyl-CoA <=> CoA + 2-Methylacetoacetyl-CoA (R00927, EC 2.3.1.16). Catalysed by acetyl-CoA acyltransferase: EJN92_20135, EJN92_12700.
  cis-beta-D-Glucosyl-2-hydroxycinnamate <=> cis-2-Hydroxycinnamate. cis-beta-D-Glucosyl-2-hydroxycinnamate + H2O <=> cis-2-Hydroxycinnamate + D-Glucose (R04998, EC 3.2.1.21). Catalysed by beta-glucosidase: EJN92_04255.
  Acetaldehyde <=> Acetate. Acetaldehyde + NADP+ + H2O <=> Acetate + NADPH + H+ (R00711, EC 1.2.1.-). Catalysed by aldehyde dehydrogenase: EJN92_04775.
  Malonyl-CoA <=> Dodecanoyl-[acyl-carrier protein]. Malonyl-CoA + Acetyl-CoA <=> Dodecanoyl-[acyl-carrier protein] (R11671). Catalysed by 3-oxoacyl-[acyl-carrier protein] reductase: fabG (EJN92_08685), EJN92_10660, fabG (EJN92_18000); enoyl-[acyl-carrier protein] reductase I: fabI (EJN92_02645), fabI (EJN92_03315); [acyl-carrier-protein] S-malonyltransferase: fabD.
  Pyruvate <=> Phosphoenolpyruvate. ATP + Pyruvate + H2O <=> AMP + Phosphoenolpyruvate + Orthophosphate (R00199, EC 2.7.9.2). Catalysed by pyruvate, water dikinase: EJN92_18060.
  Pyruvate <=> Phosphoenolpyruvate. ATP + Pyruvate <=> ADP + Phosphoenolpyruvate (R00200, EC 2.7.1.40). Catalysed by pyruvate kinase: pyk (EJN92_02500).
  Pyruvate <=> Acetyl-CoA. Pyruvate + CoA + NAD+ <=> Acetyl-CoA + CO2 + NADH + H+ (R00209, EC 1.2.1.104). Catalysed by pyruvate dehydrogenase E1 component: aceE (EJN92_01045); dihydrolipoyl dehydrogenase: lpdA; pyruvate dehydrogenase E2 component (dihydrolipoyllysine-residue acetyltransferase): aceF (EJN92_01040).
  Oxaloacetate <=> Phosphoenolpyruvate. GTP + Oxaloacetate <=> GDP + Phosphoenolpyruvate + CO2 (R00431, EC 4.1.1.32). Catalysed by phosphoenolpyruvate carboxykinase (GTP): EJN92_09095.
  Oxaloacetate <=> Phosphoenolpyruvate. ITP + Oxaloacetate <=> IDP + Phosphoenolpyruvate + CO2 (R00726, EC 4.1.1.32). Catalysed by phosphoenolpyruvate carboxykinase (GTP): EJN92_09095.
  4-Coumarate <=> 4-Hydroxystyrene. 4-Coumarate <=> 4-Hydroxystyrene + CO2 (R02952, EC 4.1.1.102). Catalysed by flavin prenyltransferase: EJN92_12305.
  Sinapyl alcohol <=> Syringyl lignin (R03919, EC 1.11.1.21). Catalysed by catalase-peroxidase: katG (EJN92_20460).
  L-Tyrosine <=> 3-(4-Hydroxyphenyl)pyruvate. L-Tyrosine + 2-Oxoglutarate <=> 3-(4-Hydroxyphenyl)pyruvate + L-Glutamate (R00734, EC 2.6.1.57, 2.6.1.9). Catalysed by histidinol-phosphate aminotransferase: EJN92_12175; aromatic-amino-acid transaminase: EJN92_01770, EJN92_16720.
  Coniferyl alcohol <=> Guaiacyl lignin (R02596, EC 1.11.1.21). Catalysed by catalase-peroxidase: katG.
  4-Coumaryl alcohol <=> p-Hydroxyphenyl lignin (R04007, EC 1.11.1.21). Catalysed by catalase-peroxidase: katG.
  Dimethylallyl diphosphate <=> tRNA containing 6-isopentenyladenosine. Dimethylallyl diphosphate + tRNA adenine <=> Diphosphate + tRNA containing 6-isopentenyladenosine (R01122, EC 2.5.1.75). Catalysed by tRNA dimethylallyltransferase: miaA (EJN92_03505).
  Dimethylallyl diphosphate <=> 1-Hydroxy-2-methyl-2-butenyl 4-diphosphate. Dimethylallyl diphosphate + 2 Oxidized ferredoxin + H2O <=> 1-Hydroxy-2-methyl-2-butenyl 4-diphosphate + 2 Reduced ferredoxin + 2 H+ (R08210, EC 1.17.7.4). Catalysed by 4-hydroxy-3-methylbut-2-en-1-yl diphosphate reductase: EJN92_16575.
  Menaquinone <=> Menaquinol. Menaquinone + H+ + NADH <=> Menaquinol + NAD+ (R02964, EC 1.6.5.2). Catalysed by NAD(P)H dehydrogenase (quinone): EJN92_06390; NAD(P)H dehydrogenase (quinone): EJN92_19495.
  Futalosine <=> Dehypoxanthine futalosine. Futalosine + H2O <=> Dehypoxanthine futalosine + Hypoxanthine (R08587, EC 3.2.2.26). Catalysed by futalosine hydrolase: EJN92_04145.
  Phylloquinol <=> Phylloquinone. Phylloquinone + NADH + H+ <=> Phylloquinol + NAD+ (R03816, EC 1.6.5.2). Catalysed by NAD(P)H dehydrogenase (quinone): EJN92_06390; NAD(P)H dehydrogenase (quinone): EJN92_19495.
  L-Valine <=> 3-Methyl-2-oxobutanoic acid. L-Valine + Pyruvate <=> 3-Methyl-2-oxobutanoic acid + L-Alanine (R01215, EC 2.6.1.66). Catalysed by alanine-synthesizing transaminase: EJN92_17385.
  L-Valine <=> 3-Methyl-2-oxobutanoic acid. L-Valine + H2O + NAD+ <=> 3-Methyl-2-oxobutanoic acid + Ammonia + NADH + H+ (R01434, EC 1.4.1.9). Catalysed by leucine dehydrogenase: EJN92_04115.
  L-Isoleucine <=> (S)-3-Methyl-2-oxopentanoic acid. L-Isoleucine + NAD+ + H2O <=> (S)-3-Methyl-2-oxopentanoic acid + Ammonia + NADH + H+ (R02196, EC 1.4.1.9). Catalysed by leucine dehydrogenase: EJN92_04115.
  2-Oxoglutarate <=> Succinyl-CoA. 2-Oxoglutarate + CoA + NAD+ <=> Succinyl-CoA + CO2 + NADH + H+ (R08549, EC 1.2.1.105). Catalysed by 2-oxoglutarate dehydrogenase E1 component: EJN92_18540; dihydrolipoyl dehydrogenase: lpdA; 2-oxoglutarate dehydrogenase E2 component (dihydrolipoamide succinyltransferase): odhB (EJN92_18545).
  L-Glutamate <=> 2-Oxoglutarate. 2 L-Glutamate + NADP+ <=> L-Glutamine + 2-Oxoglutarate + NADPH + H+ (R00114, EC 1.4.1.13). Catalysed by glutamate synthase (NADPH) large chain: EJN92_12100; glutamate synthase (NADPH) small chain: EJN92_12105.
  L-Glutamate <=> L-Glutamyl 5-phosphate. ATP + L-Glutamate <=> ADP + L-Glutamyl 5-phosphate (R00239, EC 2.7.2.11). Catalysed by glutamate 5-kinase: EJN92_13850.
  L-Glutamate <=> N-Acetyl-L-glutamate. Acetyl-CoA + L-Glutamate <=> CoA + N-Acetyl-L-glutamate (R00259, EC 2.3.1.1). Catalysed by glutamate N-acetyltransferase / amino-acid N-acetyltransferase: argJ (EJN92_13460); amino-acid N-acetyltransferase: EJN92_17280.
  N-Acetyl-L-glutamate <=> N-Acetyl-L-glutamate 5-phosphate. ATP + N-Acetyl-L-glutamate <=> ADP + N-Acetyl-L-glutamate 5-phosphate (R02649, EC 2.7.2.8). Catalysed by acetylglutamate kinase: argB (EJN92_06595).
  Uroporphyrinogen I <=> Coproporphyrinogen I. Uroporphyrinogen I <=> Coproporphyrinogen I + 4 CO2 (R04972, EC 4.1.1.37). Catalysed by uroporphyrinogen decarboxylase: EJN92_08900.
  Heme <=> Heme O. Heme + H2O + trans,trans-Farnesyl diphosphate <=> Heme O + Diphosphate (R07411, EC 2.5.1.141). Catalysed by heme o synthase: EJN92_11970.
  Heme O <=> Heme A. Heme O + H2O + 2 Acceptor <=> Heme A + 2 Reduced acceptor (R07412, EC 1.17.99.9). Catalysed by heme a synthase: EJN92_11965.
  3-Phospho-D-glycerate <=> 3-Phospho-D-glyceroyl phosphate. ATP + 3-Phospho-D-glycerate <=> ADP + 3-Phospho-D-glyceroyl phosphate (R01512, EC 2.7.2.3). Catalysed by phosphoglycerate kinase: EJN92_02505.
  3-Phospho-D-glycerate <=> 3-Phosphonooxypyruvate. 3-Phospho-D-glycerate + NAD+ <=> 3-Phosphonooxypyruvate + NADH + H+ (R01513, EC 1.1.1.95). Catalysed by D-3-phosphoglycerate dehydrogenase / 2-oxoglutarate reductase: EJN92_09090.
  L-Serine <=> Pyruvate. L-Serine <=> Pyruvate + Ammonia (R00220, EC 4.3.1.17, 4.3.1.19). Catalysed by L-serine dehydratase: EJN92_20185; threonine dehydratase: EJN92_02930, ilvA (EJN92_12535).
  L-Serine <=> O-Phospho-L-serine. O-Phospho-L-serine + H2O <=> L-Serine + Orthophosphate (R00582, EC 3.1.3.3). Catalysed by phosphoserine phosphatase: serB (EJN92_17930).
  O-Phospho-L-serine <=> 3-Phosphonooxypyruvate. O-Phospho-L-serine + 2-Oxoglutarate <=> 3-Phosphonooxypyruvate + L-Glutamate (R04173, EC 2.6.1.52). Catalysed by phosphoserine aminotransferase: serC (EJN92_13950).
  L-Cystathionine <=> L-Homocysteine. L-Cystathionine + H2O <=> L-Homocysteine + Ammonia + Pyruvate (R01286, EC 4.4.1.13). Catalysed by cysteine-S-conjugate beta-lyase: metC (EJN92_04960), EJN92_21005.
  L-Homocysteine <=> L-Methionine. 5-Methyltetrahydrofolate + L-Homocysteine <=> Tetrahydrofolate + L-Methionine (R00946, EC 2.1.1.13). Catalysed by 5-methyltetrahydrofolate--homocysteine methyltransferase: EJN92_09305.
  2-(2'-Methylthio)ethylmalic acid <=> 3-(2'-Methylthio)ethylmalic acid (R08620, EC 4.2.1.170). Catalysed by 3-isopropylmalate/(R)-2-methylmalate dehydratase large subunit: leuC.
  2-Oxo-5-methylthiopentanoic acid <=> Homomethionine. 2-Oxo-5-methylthiopentanoic acid + L-Amino acid <=> Homomethionine + 2-Oxo acid (R08622, EC 2.6.1.-). Catalysed by branched-chain amino acid aminotransferase: EJN92_01745.
  L-Homocysteine <=> L-Methionine. 5-Methyltetrahydropteroyltri-L-glutamate + L-Homocysteine <=> Tetrahydropteroyltri-L-glutamate + L-Methionine (R04405, EC 2.1.1.14). Catalysed by 5-methyltetrahydropteroyltriglutamate--homocysteine methyltransferase: EJN92_00115.
  D-Glycerate <=> 2-Phospho-D-glycerate. D-Glycerate + ATP <=> 2-Phospho-D-glycerate + ADP (R08572, EC 2.7.1.165). Catalysed by glycerate 2-kinase: EJN92_07490.
  2-Phospho-D-glycerate <=> Phosphoenolpyruvate. 2-Phospho-D-glycerate <=> Phosphoenolpyruvate + H2O (R00658, EC 4.2.1.11). Catalysed by enolase 1/2/3: EJN92_19600.
  2-Phospho-D-glycerate <=> 3-Phospho-D-glycerate (R01518, EC 5.4.2.11). Catalysed by 2,3-bisphosphoglycerate-dependent phosphoglycerate mutase: EJN92_06540; 2,3-bisphosphoglycerate-dependent phosphoglycerate mutase: EJN92_13250.
  Ammonia <=> L-Glutamine. L-Glutamine + H2O <=> L-Glutamate + Ammonia (R00256, EC 6.3.5.5). Catalysed by carbamoyl-phosphate synthase large subunit: EJN92_19440; carbamoyl-phosphate synthase small subunit: EJN92_19435.
  L-Proline <=> (S)-1-Pyrroline-5-carboxylate. L-Proline + NAD+ <=> (S)-1-Pyrroline-5-carboxylate + NADH + H+ (R01248, EC 1.5.1.2). Catalysed by pyrroline-5-carboxylate reductase: EJN92_13375.
  L-Proline <=> (S)-1-Pyrroline-5-carboxylate. L-Proline + NADP+ <=> (S)-1-Pyrroline-5-carboxylate + NADPH + H+ (R01251, EC 1.5.1.2). Catalysed by pyrroline-5-carboxylate reductase: EJN92_13375.
  L-Proline <=> (S)-1-Pyrroline-5-carboxylate. L-Proline + Quinone <=> (S)-1-Pyrroline-5-carboxylate + Hydroquinone (R01253, EC 1.5.5.2). Catalysed by RHH-type transcriptional regulator, proline utilization regulon repressor / proline dehydrogenase / delta 1-pyrroline-5-carboxylate dehydrogenase: EJN92_09200.
  ATP + Glycerol <=> ADP + sn-Glycerol 3-phosphate (R00847, EC 2.7.1.30). Catalysed by glycerol kinase: glpK (EJN92_09055).
  Links Triacylglycerol and 1,2-Diacyl-sn-glycerol. Triacylglycerol + H2O <=> 1,2-Diacyl-sn-glycerol + Fatty acid (R02250, EC 3.1.1.3). Catalysed by triacylglycerol lipase: EJN92_13330.
